Path2Models BMID000000140342: Biosynthesis of vancomycin group antibiotics
Organism: Corynebacterium resistens (strain DSM 45100 / JCM 12819 / GTC 2026)
1 reaction and 2 genes.
The model assigns no subsystems; reactions are grouped by the KEGG pathway of their KEGG reaction, so a group may be only a fragment of its pathway. Arrows are two-way because the pipeline did not curate directions.

reaction | equation | compartment | EC | gene rule | PMID
MNXR5009_i: dTDPglucose 4,6-hydro-lyase | H2O + dTDP-4-dehydro-6-deoxy-alpha-D-glucose <=> dTDP-alpha-D-glucose | intracellular | 4.2.1.46 | CRES_1937 or MetaCyc_GIVW_1978_MONOMER | -